# Metabolic pathways - Yersinia pestis Z176003 (part 2 of 9)
KEGG pathway ypz01100
Organism: Yersinia pestis Z176003 (Prokaryotes > Bacteria > Enterobacteria > Yersinia)
The steps and any description are KEGG's general ones. This genome's genes are matched to them by orthology.

Citrate cycle (TCA cycle, Krebs cycle) (module M00009, complete in this genome):
4. 2-Oxoglutarate + Enzyme N6-(lipoyl)lysine => [Dihydrolipoyllysine-residue succinyltransferase] S-succinyldihydrolipoyllysine. 2-Oxoglutarate + Thiamin diphosphate <=> 3-Carboxy-1-hydroxypropyl-ThPP + CO2 (R00621, EC 1.2.4.2). Catalysed by 2-oxoglutarate dehydrogenase E1 component: sucA (YPZ3_1010). Then: 3-Carboxy-1-hydroxypropyl-ThPP + Enzyme N6-(lipoyl)lysine <=> [Dihydrolipoyllysine-residue succinyltransferase] S-succinyldihydrolipoyllysine + Thiamin diphosphate (R03316, EC 1.2.4.2). Catalysed by 2-oxoglutarate dehydrogenase E1 component: sucA. Alternatively: 2-Oxoglutarate + Enzyme N6-(lipoyl)lysine <=> [Dihydrolipoyllysine-residue succinyltransferase] S-succinyldihydrolipoyllysine + CO2 (R01700, EC 1.2.4.2). Catalysed by 2-oxoglutarate dehydrogenase E1 component: sucA.
5. [Dihydrolipoyllysine-residue succinyltransferase] S-succinyldihydrolipoyllysine => Succinyl-CoA + Enzyme N6-(dihydrolipoyl)lysine. Succinyl-CoA + Enzyme N6-(dihydrolipoyl)lysine <=> CoA + [Dihydrolipoyllysine-residue succinyltransferase] S-succinyldihydrolipoyllysine (R02570, EC 2.3.1.61). Catalysed by 2-oxoglutarate dehydrogenase E2 component (dihydrolipoamide succinyltransferase): sucB (YPZ3_1011).
6. Enzyme N6-(dihydrolipoyl)lysine <=> Enzyme N6-(lipoyl)lysine. Enzyme N6-(dihydrolipoyl)lysine + NAD+ <=> Enzyme N6-(lipoyl)lysine + NADH + H+ (R07618, EC 1.8.1.4). Catalysed by dihydrolipoyl dehydrogenase: lpdA (YPZ3_3014), YPZ3_3458.
7. Succinyl-CoA <=> Succinate. ATP + Succinate + CoA <=> ADP + Orthophosphate + Succinyl-CoA (R00405, EC 6.2.1.5). Catalysed by succinyl-CoA synthetase alpha subunit: sucD (YPZ3_1013); succinyl-CoA synthetase beta subunit: sucC (YPZ3_1012).
8. Succinate <=> Fumarate. Quinone + Succinate <=> Hydroquinone + Fumarate (R02164, EC 1.3.5.1). Catalysed by succinate dehydrogenase flavoprotein subunit: sdhA (YPZ3_1008); succinate dehydrogenase iron-sulfur subunit: sdhB (YPZ3_1009); succinate dehydrogenase membrane anchor subunit: sdhD (YPZ3_1007); succinate dehydrogenase flavoprotein subunit: frdA (YPZ3_0360); succinate dehydrogenase iron-sulfur subunit: frdB (YPZ3_0359); succinate dehydrogenase subunit C: frdC (YPZ3_0358); succinate dehydrogenase subunit D: frdD (YPZ3_0357).
9. Fumarate <=> (S)-Malate. (S)-Malate <=> Fumarate + H2O (R01082, EC 4.2.1.2). Catalysed by fumarate hydratase, class I: fumA (YPZ3_2937); fumarate hydratase, class II: fumC (YPZ3_1594).
10. (S)-Malate <=> Oxaloacetate. (S)-Malate + NAD+ <=> Oxaloacetate + NADH + H+ (R00342, EC 1.1.1.37). Catalysed by malate dehydrogenase: mdh (YPZ3_3246).

Valine/isoleucine biosynthesis, pyruvate => valine / 2-oxobutanoate => isoleucine (module M00019, complete in this genome):
1. Pyruvate <=> (S)-2-Acetolactate. (S)-2-Acetolactate + CO2 <=> 2 Pyruvate (R00226, EC 2.2.1.6). Catalysed by acetolactate synthase I/II/III large subunit: YPZ3_0519, YPZ3_1578, ilvG (YPZ3_3442); acetolactate synthase I/III small subunit: ilvH (YPZ3_0520), ilvN (YPZ3_1577).
2. (S)-2-Acetolactate <=> 3-Hydroxy-3-methyl-2-oxobutanoic acid (R05071, EC 1.1.1.86). Catalysed by ketol-acid reductoisomerase: ilvC (YPZ3_3434).
3. 3-Hydroxy-3-methyl-2-oxobutanoic acid => (R)-2,3-Dihydroxy-3-methylbutanoate. (R)-2,3-Dihydroxy-3-methylbutanoate + NADP+ <=> 3-Hydroxy-3-methyl-2-oxobutanoic acid + NADPH + H+ (R04440, EC 1.1.1.86). Catalysed by ketol-acid reductoisomerase: ilvC.
- Alternative to steps 2-3: (S)-2-Acetolactate => (R)-2,3-Dihydroxy-3-methylbutanoate. (R)-2,3-Dihydroxy-3-methylbutanoate + NADP+ <=> (S)-2-Acetolactate + NADPH + H+ (R04439, EC 1.1.1.86). Catalysed by ketol-acid reductoisomerase: ilvC.
4. (R)-2,3-Dihydroxy-3-methylbutanoate <=> 3-Methyl-2-oxobutanoic acid. (R)-2,3-Dihydroxy-3-methylbutanoate <=> 3-Methyl-2-oxobutanoic acid + H2O (R04441, EC 4.2.1.9). Catalysed by dihydroxy-acid dehydratase: ilvD (YPZ3_3440).
5. 3-Methyl-2-oxobutanoic acid <=> L-Valine. L-Valine + 2-Oxoglutarate <=> 3-Methyl-2-oxobutanoic acid + L-Glutamate (R01214, EC 2.6.1.42). Catalysed by branched-chain amino acid aminotransferase: ilvE (YPZ3_3441).
6. New starting compound: 2-Oxobutanoate <=> (S)-2-Aceto-2-hydroxybutanoate. Pyruvate + 2-Oxobutanoate <=> (S)-2-Aceto-2-hydroxybutanoate + CO2 (R08648, EC 2.2.1.6). Catalysed by acetolactate synthase I/II/III large subunit: YPZ3_0519, YPZ3_1578, ilvG; acetolactate synthase I/III small subunit: ilvH, ilvN.
7. (S)-2-Aceto-2-hydroxybutanoate <=> (R)-3-Hydroxy-3-methyl-2-oxopentanoate (R05069, EC 1.1.1.86). Catalysed by ketol-acid reductoisomerase: ilvC.
8. (R)-3-Hydroxy-3-methyl-2-oxopentanoate => (R)-2,3-Dihydroxy-3-methylpentanoate. (R)-2,3-Dihydroxy-3-methylpentanoate + NADP+ <=> (R)-3-Hydroxy-3-methyl-2-oxopentanoate + NADPH + H+ (R05068, EC 1.1.1.86). Catalysed by ketol-acid reductoisomerase: ilvC.
9. (R)-2,3-Dihydroxy-3-methylpentanoate <=> (S)-3-Methyl-2-oxopentanoic acid. (R)-2,3-Dihydroxy-3-methylpentanoate <=> (S)-3-Methyl-2-oxopentanoic acid + H2O (R05070, EC 4.2.1.9). Catalysed by dihydroxy-acid dehydratase: ilvD.
10. (S)-3-Methyl-2-oxopentanoic acid <=> L-Isoleucine. L-Isoleucine + 2-Oxoglutarate <=> (S)-3-Methyl-2-oxopentanoic acid + L-Glutamate (R02199, EC 2.6.1.42). Catalysed by branched-chain amino acid aminotransferase: ilvE.

Histidine biosynthesis, PRPP => histidine (module M00026, complete in this genome):
1. 5-Phospho-alpha-D-ribose 1-diphosphate <=> 1-(5-Phospho-D-ribosyl)-ATP. 1-(5-Phospho-D-ribosyl)-ATP + Diphosphate <=> ATP + 5-Phospho-alpha-D-ribose 1-diphosphate (R01071, EC 2.4.2.17). Catalysed by ATP phosphoribosyltransferase: hisG (YPZ3_1414).
2. 1-(5-Phospho-D-ribosyl)-ATP <=> Phosphoribosyl-AMP. 1-(5-Phospho-D-ribosyl)-ATP + H2O <=> Phosphoribosyl-AMP + Diphosphate (R04035, EC 3.6.1.31). Catalysed by phosphoribosyl-AMP cyclohydrolase / phosphoribosyl-ATP pyrophosphohydrolase: hisI (YPZ3_1407).
3. Phosphoribosyl-AMP <=> 5-(5-Phospho-D-ribosylaminoformimino)-1-(5-phosphoribosyl)-imidazole-4-carboxamide. Phosphoribosyl-AMP + H2O <=> 5-(5-Phospho-D-ribosylaminoformimino)-1-(5-phosphoribosyl)-imidazole-4-carboxamide (R04037, EC 3.5.4.19). Catalysed by phosphoribosyl-AMP cyclohydrolase / phosphoribosyl-ATP pyrophosphohydrolase: hisI.
4. 5-(5-Phospho-D-ribosylaminoformimino)-1-(5-phosphoribosyl)-imidazole-4-carboxamide <=> N-(5'-Phospho-D-1'-ribulosylformimino)-5-amino-1-(5''-phospho-D-ribosyl)-4-imidazolecarboxamide (R04640, EC 5.3.1.16). Catalysed by phosphoribosylformimino-5-aminoimidazole carboxamide ribotide isomerase: hisA (YPZ3_1409).
5. N-(5'-Phospho-D-1'-ribulosylformimino)-5-amino-1-(5''-phospho-D-ribosyl)-4-imidazolecarboxamide <=> D-erythro-1-(Imidazol-4-yl)glycerol 3-phosphate. N-(5'-Phospho-D-1'-ribulosylformimino)-5-amino-1-(5''-phospho-D-ribosyl)-4-imidazolecarboxamide + L-Glutamine <=> D-erythro-1-(Imidazol-4-yl)glycerol 3-phosphate + 1-(5'-Phosphoribosyl)-5-amino-4-imidazolecarboxamide + L-Glutamate (R04558, EC 4.3.2.10). Catalysed by imidazole glycerol-phosphate synthase subunit HisF: hisF (YPZ3_1408); imidazole glycerol-phosphate synthase subunit HisH: hisH (YPZ3_1410).
6. D-erythro-1-(Imidazol-4-yl)glycerol 3-phosphate <=> 3-(Imidazol-4-yl)-2-oxopropyl phosphate. D-erythro-1-(Imidazol-4-yl)glycerol 3-phosphate <=> 3-(Imidazol-4-yl)-2-oxopropyl phosphate + H2O (R03457, EC 4.2.1.19). Catalysed by imidazoleglycerol-phosphate dehydratase / histidinol-phosphatase: hisB (YPZ3_1411).
7. 3-(Imidazol-4-yl)-2-oxopropyl phosphate <=> L-Histidinol phosphate. L-Histidinol phosphate + 2-Oxoglutarate <=> 3-(Imidazol-4-yl)-2-oxopropyl phosphate + L-Glutamate (R03243, EC 2.6.1.9). Catalysed by histidinol-phosphate aminotransferase: hisC (YPZ3_1412).
8. L-Histidinol phosphate <=> L-Histidinol. L-Histidinol phosphate + H2O <=> L-Histidinol + Orthophosphate (R03013, EC 3.1.3.15). Catalysed by imidazoleglycerol-phosphate dehydratase / histidinol-phosphatase: hisB; histidinol-phosphatase: YPZ3_1203.
9. L-Histidinol <=> L-Histidinal. L-Histidinol + NAD+ <=> L-Histidinal + NADH + H+ (R03012, EC 1.1.1.23). Catalysed by histidinol dehydrogenase: hisD (YPZ3_1413).
10. L-Histidinal <=> L-Histidine. L-Histidinal + H2O + NAD+ <=> L-Histidine + NADH + H+ (R01163, EC 1.1.1.23). Catalysed by histidinol dehydrogenase: hisD.

Glycolysis (Embden-Meyerhof pathway), glucose => pyruvate (module M00001, complete in this genome):
1. alpha-D-Glucose <=> alpha-D-Glucose 6-phosphate. ATP + alpha-D-Glucose <=> ADP + alpha-D-Glucose 6-phosphate (R01786, EC 2.7.1.2). Catalysed by glucokinase: glk (YPZ3_2622).
2. alpha-D-Glucose 6-phosphate <=> D-Fructose 6-phosphate. Reaction R13199 (pgi), as in step 9 of module M00004.
3. D-Fructose 6-phosphate <=> D-Fructose 1,6-bisphosphate. ATP + D-Fructose 6-phosphate <=> ADP + D-Fructose 1,6-bisphosphate (R00756, EC 2.7.1.11). Catalysed by 6-phosphofructokinase 1: pfkA (YPZ3_0071).
4. D-Fructose 1,6-bisphosphate <=> Glycerone phosphate + D-Glyceraldehyde 3-phosphate (R01068, EC 4.1.2.13). Catalysed by fructose-bisphosphate aldolase, class II: fbaA (YPZ3_0804), YPZ3_2204.
5. Glycerone phosphate <=> D-Glyceraldehyde 3-phosphate. D-Glyceraldehyde 3-phosphate <=> Glycerone phosphate (R01015, EC 5.3.1.1). Catalysed by triosephosphate isomerase (TIM): YPZ3_0078.
6. D-Glyceraldehyde 3-phosphate <=> 3-Phospho-D-glyceroyl phosphate. D-Glyceraldehyde 3-phosphate + Orthophosphate + NAD+ <=> 3-Phospho-D-glyceroyl phosphate + NADH + H+ (R01061, EC 1.2.1.12). Catalysed by glyceraldehyde 3-phosphate dehydrogenase (phosphorylating): YPZ3_1687.
7. 3-Phospho-D-glyceroyl phosphate <=> 3-Phospho-D-glycerate. ATP + 3-Phospho-D-glycerate <=> ADP + 3-Phospho-D-glyceroyl phosphate (R01512, EC 2.7.2.3). Catalysed by phosphoglycerate kinase: pgk (YPZ3_0803).
8. 3-Phospho-D-glycerate <=> 2-Phospho-D-glycerate. 2-Phospho-D-glycerate <=> 3-Phospho-D-glycerate (R01518, EC 5.4.2.11, 5.4.2.12). Catalysed by 2,3-bisphosphoglycerate-dependent phosphoglycerate mutase: gpmA (YPZ3_1028); 2,3-bisphosphoglycerate-independent phosphoglycerate mutase: YPZ3_0059; 2,3-bisphosphoglycerate-dependent phosphoglycerate mutase: gpmB (YPZ3_0442).
9. 2-Phospho-D-glycerate <=> Phosphoenolpyruvate. 2-Phospho-D-glycerate <=> Phosphoenolpyruvate + H2O (R00658, EC 4.2.1.11). Catalysed by enolase 1/2/3: eno (YPZ3_2974).
10. Phosphoenolpyruvate <=> Pyruvate. ATP + Pyruvate <=> ADP + Phosphoenolpyruvate (R00200, EC 2.7.1.40). Catalysed by pyruvate kinase: pykF (YPZ3_1492), pykA (YPZ3_1760).

Lysine biosynthesis, succinyl-DAP pathway, aspartate => lysine (module M00016, complete in this genome):
1. L-Aspartate <=> 4-Phospho-L-aspartate. ATP + L-Aspartate <=> ADP + 4-Phospho-L-aspartate (R00480, EC 2.7.2.4). Catalysed by aspartate kinase: lysC (YPZ3_3279); bifunctional aspartokinase / homoserine dehydrogenase 1: thrA (YPZ3_0446); bifunctional aspartokinase / homoserine dehydrogenase 2: metL (YPZ3_0099).
2. 4-Phospho-L-aspartate <=> L-Aspartate 4-semialdehyde. L-Aspartate 4-semialdehyde + Orthophosphate + NADP+ <=> 4-Phospho-L-aspartate + NADPH + H+ (R02291, EC 1.2.1.11). Catalysed by aspartate-semialdehyde dehydrogenase: asd (YPZ3_2213).
3. L-Aspartate 4-semialdehyde <=> (2S,4S)-4-Hydroxy-2,3,4,5-tetrahydrodipicolinate. L-Aspartate 4-semialdehyde + Pyruvate <=> (2S,4S)-4-Hydroxy-2,3,4,5-tetrahydrodipicolinate + H2O (R10147, EC 4.3.3.7). Catalysed by 4-hydroxy-tetrahydrodipicolinate synthase: dapA (YPZ3_2698).
4. (2S,4S)-4-Hydroxy-2,3,4,5-tetrahydrodipicolinate <=> 2,3,4,5-Tetrahydrodipicolinate. 2,3,4,5-Tetrahydrodipicolinate + NAD+ + H2O <=> (2S,4S)-4-Hydroxy-2,3,4,5-tetrahydrodipicolinate + NADH + H+ (R04198, EC 1.17.1.8). Catalysed by 4-hydroxy-tetrahydrodipicolinate reductase: dapB (YPZ3_0466). Alternatively: 2,3,4,5-Tetrahydrodipicolinate + NADP+ + H2O <=> (2S,4S)-4-Hydroxy-2,3,4,5-tetrahydrodipicolinate + NADPH + H+ (R04199, EC 1.17.1.8). Catalysed by 4-hydroxy-tetrahydrodipicolinate reductase: dapB.
5. 2,3,4,5-Tetrahydrodipicolinate <=> N-Succinyl-2-L-amino-6-oxoheptanedioate. Succinyl-CoA + 2,3,4,5-Tetrahydrodipicolinate + H2O <=> CoA + N-Succinyl-2-L-amino-6-oxoheptanedioate (R04365, EC 2.3.1.117). Catalysed by 2,3,4,5-tetrahydropyridine-2,6-dicarboxylate N-succinyltransferase: dapD (YPZ3_0948).
6. N-Succinyl-2-L-amino-6-oxoheptanedioate <=> N-Succinyl-LL-2,6-diaminoheptanedioate. N-Succinyl-LL-2,6-diaminoheptanedioate + 2-Oxoglutarate <=> N-Succinyl-2-L-amino-6-oxoheptanedioate + L-Glutamate (R04475, EC 2.6.1.17). Catalysed by acetylornithine/N-succinyldiaminopimelate aminotransferase: YPZ3_0149.
7. N-Succinyl-LL-2,6-diaminoheptanedioate <=> LL-2,6-Diaminoheptanedioate. N-Succinyl-LL-2,6-diaminoheptanedioate + H2O <=> Succinate + LL-2,6-Diaminoheptanedioate (R02734, EC 3.5.1.18). Catalysed by succinyl-diaminopimelate desuccinylase: dapE (YPZ3_2690).
8. LL-2,6-Diaminoheptanedioate <=> meso-2,6-Diaminoheptanedioate (R02735, EC 5.1.1.7). Catalysed by diaminopimelate epimerase: dapF (YPZ3_3400).
9. meso-2,6-Diaminoheptanedioate <=> L-Lysine. meso-2,6-Diaminoheptanedioate <=> L-Lysine + CO2 (R00451, EC 4.1.1.20). Catalysed by diaminopimelate decarboxylase: lysA (YPZ3_0909).

Methionine biosynthesis, aspartate => homoserine => methionine (module M00017, complete in this genome):
1. L-Aspartate <=> 4-Phospho-L-aspartate. Reaction R00480 (lysC, thrA, metL), as in step 1 of module M00016.
2. 4-Phospho-L-aspartate <=> L-Aspartate 4-semialdehyde. Reaction R02291 (asd), as in step 2 of module M00016.
3. L-Aspartate 4-semialdehyde <=> L-Homoserine. L-Homoserine + NAD+ <=> L-Aspartate 4-semialdehyde + NADH + H+ (R01773, EC 1.1.1.3). Catalysed by bifunctional aspartokinase / homoserine dehydrogenase 1: thrA; bifunctional aspartokinase / homoserine dehydrogenase 2: metL. Alternatively: L-Homoserine + NADP+ <=> L-Aspartate 4-semialdehyde + NADPH + H+ (R01775, EC 1.1.1.3). Catalysed by bifunctional aspartokinase / homoserine dehydrogenase 1: thrA; bifunctional aspartokinase / homoserine dehydrogenase 2: metL.
4. L-Homoserine <=> O-Succinyl-L-homoserine. Succinyl-CoA + L-Homoserine <=> CoA + O-Succinyl-L-homoserine (R01777, EC 2.3.1.46). Catalysed by homoserine O-succinyltransferase/O-acetyltransferase: metA (YPZ3_3289).
5. O-Succinyl-L-homoserine <=> L-Cystathionine. O-Succinyl-L-homoserine + L-Cysteine <=> L-Cystathionine + Succinate (R03260, EC 2.5.1.48). Catalysed by cystathionine gamma-synthase: YPZ3_0098.
6. From the product of step 3: L-Homoserine <=> O-Phospho-L-homoserine. ATP + L-Homoserine <=> ADP + O-Phospho-L-homoserine (R01771, EC 2.7.1.39). Catalysed by homoserine kinase: thrB (YPZ3_0447).
7. O-Phospho-L-homoserine <=> L-Cystathionine. Reaction R13363. No gene is listed for this step.
8. L-Cystathionine <=> L-Homocysteine. L-Cystathionine + H2O <=> L-Homocysteine + Ammonia + Pyruvate (R01286, EC 4.4.1.13). Catalysed by cysteine-S-conjugate beta-lyase: metC (YPZ3_0239), metC (YPZ3_0637); cysteine-S-conjugate beta-lyase: YPZ3_2647.
9. L-Homocysteine <=> L-Methionine. 5-Methyltetrahydrofolate + L-Homocysteine <=> Tetrahydrofolate + L-Methionine (R00946, EC 2.1.1.13). Catalysed by 5-methyltetrahydrofolate--homocysteine methyltransferase: metH (YPZ3_3283). Alternatively: 5-Methyltetrahydropteroyltri-L-glutamate + L-Homocysteine <=> Tetrahydropteroyltri-L-glutamate + L-Methionine (R04405, EC 2.1.1.14). Catalysed by 5-methyltetrahydropteroyltriglutamate--homocysteine methyltransferase: metE (YPZ3_3345).

Riboflavin biosynthesis, plants and bacteria, GTP => riboflavin/FMN/FAD (module M00125, complete in this genome):
1. GTP <=> 2,5-Diamino-6-(5-phospho-D-ribosylamino)pyrimidin-4(3H)-one. GTP + 4 H2O <=> Formate + 2,5-Diamino-6-(5-phospho-D-ribosylamino)pyrimidin-4(3H)-one + 2 Orthophosphate (R00425, EC 3.5.4.25). Catalysed by GTP cyclohydrolase II: ribA (YPZ3_1631).
2. 2,5-Diamino-6-(5-phospho-D-ribosylamino)pyrimidin-4(3H)-one <=> 5-Amino-6-(5'-phosphoribosylamino)uracil. 2,5-Diamino-6-(5-phospho-D-ribosylamino)pyrimidin-4(3H)-one + H2O <=> 5-Amino-6-(5'-phosphoribosylamino)uracil + Ammonia (R03459, EC 3.5.4.26). Catalysed by diaminohydroxyphosphoribosylaminopyrimidine deaminase / 5-amino-6-(5-phosphoribosylamino)uracil reductase: ribD (YPZ3_2801).
3. 5-Amino-6-(5'-phosphoribosylamino)uracil <=> 5-Amino-6-(5'-phospho-D-ribitylamino)uracil. 5-Amino-6-(5'-phospho-D-ribitylamino)uracil + NADP+ <=> 5-Amino-6-(5'-phosphoribosylamino)uracil + NADPH + H+ (R03458, EC 1.1.1.193). Catalysed by diaminohydroxyphosphoribosylaminopyrimidine deaminase / 5-amino-6-(5-phosphoribosylamino)uracil reductase: ribD.
4. 5-Amino-6-(5'-phospho-D-ribitylamino)uracil <=> 5-Amino-6-(1-D-ribitylamino)uracil. 5-Amino-6-(5'-phospho-D-ribitylamino)uracil + H2O <=> 5-Amino-6-(1-D-ribitylamino)uracil + Orthophosphate (R07280, EC 3.1.3.104). Catalysed by FMN hydrolase / 5-amino-6-(5-phospho-D-ribitylamino)uracil phosphatase: YPZ3_3397.
5. New starting compound: D-Ribulose 5-phosphate <=> L-3,4-Dihydroxybutan-2-one 4-phosphate. D-Ribulose 5-phosphate <=> L-3,4-Dihydroxybutan-2-one 4-phosphate + Formate (R07281, EC 4.1.99.12). Catalysed by 3,4-dihydroxy 2-butanone 4-phosphate synthase: ribB (YPZ3_0616).
6. 5-Amino-6-(1-D-ribitylamino)uracil + L-3,4-Dihydroxybutan-2-one 4-phosphate <=> 6,7-Dimethyl-8-(D-ribityl)lumazine. 5-Amino-6-(1-D-ribitylamino)uracil + L-3,4-Dihydroxybutan-2-one 4-phosphate <=> 6,7-Dimethyl-8-(D-ribityl)lumazine + 2 H2O + Orthophosphate (R04457, EC 2.5.1.78). Catalysed by 6,7-dimethyl-8-ribityllumazine synthase: ribH (YPZ3_2800).
7. 6,7-Dimethyl-8-(D-ribityl)lumazine <=> Riboflavin. 2 6,7-Dimethyl-8-(D-ribityl)lumazine <=> Riboflavin + 5-Amino-6-(1-D-ribitylamino)uracil (R00066, EC 2.5.1.9). Catalysed by riboflavin synthase: ribE (YPZ3_1494).
8. Riboflavin <=> FMN. ATP + Riboflavin <=> ADP + FMN (R00549, EC 2.7.1.26). Catalysed by riboflavin kinase / FMN adenylyltransferase: YPZ3_0459, YPZ3_0460.
9. FMN <=> FAD. ATP + FMN <=> Diphosphate + FAD (R00161, EC 2.7.7.2). Catalysed by riboflavin kinase / FMN adenylyltransferase: YPZ3_0459, YPZ3_0460.

Menaquinone biosynthesis, chorismate (+ polyprenyl-PP) => menaquinol (module M00116, complete in this genome):
1. Chorismate <=> Isochorismate (R01717, EC 5.4.4.2). Catalysed by menaquinone-specific isochorismate synthase: menF (YPZ3_2234).
2. Isochorismate <=> 2-Succinyl-5-enolpyruvyl-6-hydroxy-3-cyclohexene-1-carboxylate. Isochorismate + 2-Oxoglutarate <=> 2-Succinyl-5-enolpyruvyl-6-hydroxy-3-cyclohexene-1-carboxylate + CO2 (R08165, EC 2.2.1.9). Catalysed by 2-succinyl-5-enolpyruvyl-6-hydroxy-3-cyclohexene-1-carboxylate synthase: menD (YPZ3_2233).
3. 2-Succinyl-5-enolpyruvyl-6-hydroxy-3-cyclohexene-1-carboxylate <=> (1R,6R)-6-Hydroxy-2-succinylcyclohexa-2,4-diene-1-carboxylate. 2-Succinyl-5-enolpyruvyl-6-hydroxy-3-cyclohexene-1-carboxylate <=> (1R,6R)-6-Hydroxy-2-succinylcyclohexa-2,4-diene-1-carboxylate + Pyruvate (R08166, EC 4.2.99.20). Catalysed by 2-succinyl-6-hydroxy-2,4-cyclohexadiene-1-carboxylate synthase: YPZ3_2232.
4. (1R,6R)-6-Hydroxy-2-succinylcyclohexa-2,4-diene-1-carboxylate <=> 2-Succinylbenzoate. 2-Succinylbenzoate + H2O <=> (1R,6R)-6-Hydroxy-2-succinylcyclohexa-2,4-diene-1-carboxylate (R04031, EC 4.2.1.113). Catalysed by o-succinylbenzoate synthase: menC (YPZ3_2230).
5. 2-Succinylbenzoate <=> 2-Succinylbenzoyl-CoA. ATP + 2-Succinylbenzoate + CoA <=> AMP + Diphosphate + 2-Succinylbenzoyl-CoA (R04030, EC 6.2.1.26). Catalysed by o-succinylbenzoate---CoA ligase: menE (YPZ3_2229).
6. 2-Succinylbenzoyl-CoA <=> 1,4-Dihydroxy-2-naphthoyl-CoA. 2-Succinylbenzoyl-CoA <=> 1,4-Dihydroxy-2-naphthoyl-CoA + H2O (R07263, EC 4.1.3.36). Catalysed by naphthoate synthase: menB (YPZ3_2231).
7. 1,4-Dihydroxy-2-naphthoyl-CoA <=> 1,4-Dihydroxy-2-naphthoate. 1,4-Dihydroxy-2-naphthoyl-CoA + H2O <=> 1,4-Dihydroxy-2-naphthoate + CoA (R07262, EC 3.1.2.28). Catalysed by 1,4-dihydroxy-2-naphthoyl-CoA hydrolase: YPZ3_1481.
8. 1,4-Dihydroxy-2-naphthoate + all-trans-Polyprenyl diphosphate <=> Demethylmenaquinol. all-trans-Polyprenyl diphosphate + 1,4-Dihydroxy-2-naphthoate <=> Demethylmenaquinol + Diphosphate + CO2 (R10757, EC 2.5.1.74). Catalysed by 1,4-dihydroxy-2-naphthoate polyprenyltransferase: menA (YPZ3_0090).
9. Demethylmenaquinol <=> Menaquinol. Demethylmenaquinol + S-Adenosyl-L-methionine <=> Menaquinol + S-Adenosyl-L-homocysteine (R09736, EC 2.1.1.163). Catalysed by demethylmenaquinone methyltransferase / 2-methoxy-6-polyprenyl-1,4-benzoquinol methylase: ubiE (YPZ3_3338).

Ubiquinone biosynthesis, prokaryotes, chorismate (+ polyprenyl-PP) => ubiquinol (module M00117, complete in this genome):
1. Chorismate <=> 4-Hydroxybenzoate. 4-Hydroxybenzoate + Pyruvate <=> Chorismate (R01302, EC 4.1.3.40). Catalysed by chorismate lyase: ubiC (YPZ3_0267).
2. 4-Hydroxybenzoate + all-trans-Polyprenyl diphosphate <=> 4-Hydroxy-3-polyprenylbenzoate. all-trans-Polyprenyl diphosphate + 4-Hydroxybenzoate <=> 4-Hydroxy-3-polyprenylbenzoate + Diphosphate (R05000, EC 2.5.1.39). Catalysed by 4-hydroxybenzoate polyprenyltransferase: ubiA (YPZ3_0268).
3. 4-Hydroxy-3-polyprenylbenzoate <=> 2-Polyprenylphenol. 2-Polyprenylphenol + CO2 <=> 4-Hydroxy-3-polyprenylbenzoate (R04985, EC 4.1.1.98). Catalysed by 4-hydroxy-3-polyprenylbenzoate decarboxylase: YPZ3_3327; flavin prenyltransferase: ubiX (YPZ3_2532).
4. 2-Polyprenylphenol <=> 2-Polyprenyl-6-hydroxyphenol. 2-Polyprenylphenol + NADPH + H+ + Oxygen <=> 2-Polyprenyl-6-hydroxyphenol + NADP+ + H2O (R08768, EC 1.14.13.240). Catalysed by 2-polyprenylphenol 6-hydroxylase: visC (YPZ3_0816).
5. 2-Polyprenyl-6-hydroxyphenol <=> 2-Polyprenyl-6-methoxyphenol. 2-Polyprenyl-6-hydroxyphenol + S-Adenosyl-L-methionine <=> 2-Polyprenyl-6-methoxyphenol + S-Adenosyl-L-homocysteine (R08769, EC 2.1.1.222). Catalysed by 2-polyprenyl-6-hydroxyphenyl methylase / 3-demethylubiquinone-9 3-methyltransferase: ubiG (YPZ3_1119).
6. 2-Polyprenyl-6-methoxyphenol <=> 2-Methoxy-6-all-trans-polyprenyl-1,4-benzoquinol. 2-Polyprenyl-6-methoxyphenol + Oxygen <=> 2-Methoxy-6-all-trans-polyprenyl-1,4-benzoquinol + H2O (R12658, EC 1.14.13.-). Catalysed by 2-octaprenyl-6-methoxyphenol hydroxylase: ubiH (YPZ3_0815).
7. 2-Methoxy-6-all-trans-polyprenyl-1,4-benzoquinol <=> 5-Methoxy-2-methyl-3-(all-trans-polyprenyl)benzene-1,4-diol. S-Adenosyl-L-methionine + 2-Methoxy-6-all-trans-polyprenyl-1,4-benzoquinol <=> S-Adenosyl-L-homocysteine + 5-Methoxy-2-methyl-3-(all-trans-polyprenyl)benzene-1,4-diol (R09737, EC 2.1.1.201). Catalysed by demethylmenaquinone methyltransferase / 2-methoxy-6-polyprenyl-1,4-benzoquinol methylase: ubiE.
8. 5-Methoxy-2-methyl-3-(all-trans-polyprenyl)benzene-1,4-diol <=> 3-Demethylubiquinol. 5-Methoxy-2-methyl-3-(all-trans-polyprenyl)benzene-1,4-diol + Reduced acceptor + Oxygen <=> 3-Demethylubiquinol + Acceptor + H2O (R12067, EC 1.14.99.60). Catalysed by 3-demethoxyubiquinol 3-hydroxylase: ubiF (YPZ3_2315).
9. 3-Demethylubiquinol <=> Ubiquinol. S-Adenosyl-L-methionine + 3-Demethylubiquinol <=> S-Adenosyl-L-homocysteine + Ubiquinol (R12657, EC 2.1.1.64). Catalysed by 2-polyprenyl-6-hydroxyphenyl methylase / 3-demethylubiquinone-9 3-methyltransferase: ubiG.

Deoxyribonucleotide biosynthesis, ADP/GDP/CDP/UDP => dATP/dGTP/dCTP/dUTP (module M00053, complete in this genome):
1. ADP <=> dADP. dADP + Thioredoxin disulfide + H2O <=> Thioredoxin + ADP (R02017, EC 1.17.4.1). Catalysed by ribonucleoside-diphosphate reductase alpha chain: nrdA (YPZ3_1118), nrdE (YPZ3_2338); ribonucleoside-diphosphate reductase beta chain: nrdB (YPZ3_1117), nrdF (YPZ3_2337).
2. dADP <=> dATP. ATP + dADP <=> ADP + dATP (R01137, EC 2.7.4.6). Catalysed by nucleoside-diphosphate kinase: ndk (YPZ3_2445).
3. New starting compound: GDP <=> dGDP. dGDP + Thioredoxin disulfide + H2O <=> GDP + Thioredoxin (R02019, EC 1.17.4.1). Catalysed by ribonucleoside-diphosphate reductase alpha chain: nrdA, nrdE; ribonucleoside-diphosphate reductase beta chain: nrdB, nrdF.
4. dGDP <=> dGTP. ATP + dGDP <=> ADP + dGTP (R01857, EC 2.7.4.6). Catalysed by nucleoside-diphosphate kinase: ndk.
5. New starting compound: CDP <=> dCDP. dCDP + Thioredoxin disulfide + H2O <=> Thioredoxin + CDP (R02024, EC 1.17.4.1). Catalysed by ribonucleoside-diphosphate reductase alpha chain: nrdA, nrdE; ribonucleoside-diphosphate reductase beta chain: nrdB, nrdF.
6. dCDP <=> dCTP. ATP + dCDP <=> ADP + dCTP (R02326, EC 2.7.4.6). Catalysed by nucleoside-diphosphate kinase: ndk.
7. New starting compound: UDP <=> dUDP. dUDP + Thioredoxin disulfide + H2O <=> Thioredoxin + UDP (R02018, EC 1.17.4.1). Catalysed by ribonucleoside-diphosphate reductase alpha chain: nrdA, nrdE; ribonucleoside-diphosphate reductase beta chain: nrdB, nrdF.
8. dUDP <=> dUTP. ATP + dUDP <=> ADP + dUTP (R02331, EC 2.7.4.6). Catalysed by nucleoside-diphosphate kinase: ndk.

Gluconeogenesis, oxaloacetate => fructose-6P (module M00003, complete in this genome):
1. Oxaloacetate <=> Phosphoenolpyruvate. ATP + Oxaloacetate <=> ADP + Phosphoenolpyruvate + CO2 (R00341, EC 4.1.1.49). Catalysed by phosphoenolpyruvate carboxykinase (ATP): pckA (YPZ3_0118).
2. Phosphoenolpyruvate <=> 2-Phospho-D-glycerate. Reaction R00658 (eno), as in step 9 of module M00001.
3. 2-Phospho-D-glycerate <=> 3-Phospho-D-glycerate. Reaction R01518 (gpmA, YPZ3_0059, gpmB), as in step 8 of module M00001.
4. 3-Phospho-D-glycerate <=> 3-Phospho-D-glyceroyl phosphate. Reaction R01512 (pgk), as in step 7 of module M00001.
5. 3-Phospho-D-glyceroyl phosphate <=> D-Glyceraldehyde 3-phosphate. Reaction R01061 (YPZ3_1687), as in step 6 of module M00001.
6. D-Glyceraldehyde 3-phosphate <=> Glycerone phosphate. Reaction R01015 (YPZ3_0078), as in step 5 of module M00001.
7. Glycerone phosphate + D-Glyceraldehyde 3-phosphate <=> D-Fructose 1,6-bisphosphate. Reaction R01068 (fbaA, YPZ3_2204), as in step 4 of module M00001.
8. D-Fructose 1,6-bisphosphate <=> D-Fructose 6-phosphate. D-Fructose 1,6-bisphosphate + H2O <=> D-Fructose 6-phosphate + Orthophosphate (R00762, EC 3.1.3.11). Catalysed by fructose-1,6-bisphosphatase II: glpX (YPZ3_0082); fructose-1,6-bisphosphatase I: fbp (YPZ3_3243).

Siroheme biosynthesis, glutamyl-tRNA => siroheme (module M00846, complete in this genome):
1. L-Glutamyl-tRNA(Glu) <=> (S)-4-Amino-5-oxopentanoate. L-Glutamyl-tRNA(Glu) + NADPH + H+ <=> (S)-4-Amino-5-oxopentanoate + tRNA(Glu) + NADP+ (R04109, EC 1.2.1.70). Catalysed by glutamyl-tRNA reductase: hemA (YPZ3_1803).
2. (S)-4-Amino-5-oxopentanoate <=> 5-Aminolevulinate. 5-Aminolevulinate <=> (S)-4-Amino-5-oxopentanoate (R02272, EC 5.4.3.8). Catalysed by glutamate-1-semialdehyde 2,1-aminomutase: hemL (YPZ3_2986).
3. 5-Aminolevulinate <=> Porphobilinogen. 2 5-Aminolevulinate <=> Porphobilinogen + 2 H2O (R00036, EC 4.2.1.24). Catalysed by porphobilinogen synthase: hemB (YPZ3_3329).
4. Porphobilinogen <=> Hydroxymethylbilane. 4 Porphobilinogen + H2O <=> Hydroxymethylbilane + 4 Ammonia (R00084, EC 2.5.1.61). Catalysed by hydroxymethylbilane synthase: hemC (YPZ3_3403).
5. Hydroxymethylbilane <=> Uroporphyrinogen III. Hydroxymethylbilane <=> Uroporphyrinogen III + H2O (R03165, EC 4.2.1.75). Catalysed by uroporphyrinogen-III synthase: hemD (YPZ3_3404).
6. Uroporphyrinogen III <=> Precorrin 2. 2 S-Adenosyl-L-methionine + Uroporphyrinogen III <=> 2 S-Adenosyl-L-homocysteine + Precorrin 2 (R03194, EC 2.1.1.107). Catalysed by uroporphyrin-III C-methyltransferase / precorrin-2 dehydrogenase / sirohydrochlorin ferrochelatase: cysG (YPZ3_0137), cysG (YPZ3_2966); uroporphyrin-III C-methyltransferase: hemX (YPZ3_3405).
7. Precorrin 2 <=> Sirohydrochlorin. Precorrin 2 + NAD+ <=> Sirohydrochlorin + NADH + H+ (R03947, EC 1.3.1.76). Catalysed by uroporphyrin-III C-methyltransferase / precorrin-2 dehydrogenase / sirohydrochlorin ferrochelatase: cysG.
8. Sirohydrochlorin <=> Siroheme. Siroheme + 2 H+ <=> Fe2+ + Sirohydrochlorin (R02864, EC 4.99.1.4). Catalysed by uroporphyrin-III C-methyltransferase / precorrin-2 dehydrogenase / sirohydrochlorin ferrochelatase: cysG.

Ubiquinone biosynthesis, O2-independent, prokaryotes, chorismate (+ polyprenyl-PP) => ubiquinol (module M00989, complete in this genome):
1. Chorismate <=> 4-Hydroxybenzoate. Reaction R01302 (ubiC), as in step 1 of module M00117.
2. 4-Hydroxybenzoate + all-trans-Polyprenyl diphosphate <=> 4-Hydroxy-3-polyprenylbenzoate. Reaction R05000 (ubiA), as in step 2 of module M00117.
3. 4-Hydroxy-3-polyprenylbenzoate <=> 2-Polyprenylphenol. Reaction R04985 (YPZ3_3327, ubiX), as in step 3 of module M00117.
4. 2-Polyprenylphenol <=> 2-Polyprenyl-6-hydroxyphenol. 2-Polyprenylphenol + Prephenate + Acceptor <=> 2-Polyprenyl-6-hydroxyphenol + Phenylpyruvate + CO2 + Reduced acceptor (R13439, EC 1.97.1.15). Catalysed by 2-(all-trans-polyprenyl)phenol 6-hydroxylase (prephenate) UbiU: YPZ3_3072; 2-(all-trans-polyprenyl)phenol 6-hydroxylase (prephenate) UbiV: YPZ3_3073.
5. 2-Polyprenyl-6-hydroxyphenol <=> 2-Polyprenyl-6-methoxyphenol. Reaction R08769 (ubiG), as in step 5 of module M00117.
